Valine, leucine, and isoleucine metabolism in Treponema socranskii subsp socranskii VPI DR56BR1116 ATCC 35536
Subsystem of AGORA2 Treponema socranskii subsp socranskii VPI DR56BR1116 ATCC 35536, a genome-scale metabolic model of Treponema socranskii subsp socranskii VPI DR56BR1116 ATCC 35536, version 2.01. It holds 22 reactions and 13 genes.

1. (R)-2,3-Dihydroxy-3-methylpentanoate:NADP+ oxidoreductase (23DHMPO), EC 1.1.1.86
   (R)-2,3-Dihydroxy-3-methylpentanoate + Nicotinamide adenine dinucleotide phosphate ⇌ (R)-3-Hydroxy-3-methyl-2-oxopentanoate + proton + Nicotinamide adenine dinucleotide phosphate - reduced  (cytosol)
   Genes: HMPREF1325_RS05935 or HMPREF1325_RS01940

2. (S)-2-Aceto-2-hydroxybutanoate isomerase (2AHBUTI), EC 1.1.1.86, 5.4.99.3
   (S)-2-Aceto-2-hydroxybutanoate ⇌ (R)-3-Hydroxy-3-methyl-2-oxopentanoate  (cytosol)
   Genes: HMPREF1325_RS01940 or HMPREF1325_RS05935

3. dihydroxy-acid dehydratase (2,3-dihydroxy-3-methylbutanoate) (DHAD1), EC 4.2.1.9
   (R)-2,3-Dihydroxy-3-methylbutanoate → 3-methyl-2-oxobutanoate + Water  (cytosol)
   Genes: HMPREF1325_RS05095

4. 3-methyl-2-oxobutanoate synthase (3MOBS), EC 2.3.3.13, 4.1.3.12
   3-Carboxy-3-hydroxy-4-methylpentanoate + Coenzyme A + proton ⇌ 3-methyl-2-oxobutanoate + Acetyl-CoA + Water  (cytosol)
   Genes: HMPREF1325_RS03610

5. Valine Transaminase (VALTA), EC 2.6.1.42, 2.6.1.6
   2-Oxoglutarate + L-valine ⇌ 3-methyl-2-oxobutanoate + L-glutamate  (cytosol)
   Genes: HMPREF1325_RS00745

6. Isoleucine Transaminase (ILETA), EC 2.6.1.42
   2-Oxoglutarate + L-isoleucine ⇌ 3-methyl-2-oxopentanoate + L-glutamate  (cytosol)
   Genes: HMPREF1325_RS00745

7. 2-oxoisovalerate dehydrogenase (acylating; 3-methyl-2-oxopentanoate) (OIVD3), EC 1.2.1.25
   3-methyl-2-oxopentanoate + Coenzyme A + Nicotinamide adenine dinucleotide → 2-methylbutanoyl-CoA(4-) + Carbon dioxide + Nicotinamide adenine dinucleotide - reduced  (cytosol)

8. Leucine Transaminase (LEUTA), EC 2.6.1.42, 2.6.1.6, 2.6.1.67
   2-Oxoglutarate + L-leucine ⇌ 4-methyl-2-oxopentanoate + L-glutamate  (cytosol)
   Genes: HMPREF1325_RS00745

9. 2-oxoisovalerate dehydrogenase (acylating; 4-methyl-2-oxopentaoate) (OIVD1r), EC 1.2.1.25
   4-methyl-2-oxopentanoate + Coenzyme A + Nicotinamide adenine dinucleotide ⇌ Carbon dioxide + Isovaleryl-CoA + Nicotinamide adenine dinucleotide - reduced  (cytosol)

10. Dihydroxy-acid dehydratase (2,3-dihydroxy-3-methylpentanoate) (DHAD2), EC 4.2.1.9
   (R)-2,3-Dihydroxy-3-methylpentanoate → 3-methyl-2-oxopentanoate + Water  (cytosol)
   Genes: HMPREF1325_RS05095

11. 3 hydroxyisobutyrate dehydrogenase (HIBD), EC 1.1.1.31
   3-hydroxy-2-methylpropanoate + Nicotinamide adenine dinucleotide → 2-methyl-3-oxopropanoate + proton + Nicotinamide adenine dinucleotide - reduced  (cytosol)
   Genes: HMPREF1325_RS10635

12. methylmalonate-semialdehyde dehydrogenase (MMSAD1), EC 1.2.1.27
   2-methyl-3-oxopropanoate + Coenzyme A + Nicotinamide adenine dinucleotide → Carbon dioxide + Nicotinamide adenine dinucleotide - reduced + Propanoyl-CoA  (cytosol)
   Genes: HMPREF1325_RS08065

13. 3-isopropylmalate dehydrogenase (EC 1.1.1.85) (IPMDr)
   3-Carboxy-2-hydroxy-4-methylpentanoate + Nicotinamide adenine dinucleotide ⇌ 3-Carboxy-4-methyl-2-oxopentanoate + proton + Nicotinamide adenine dinucleotide - reduced  (cytosol)
   Genes: HMPREF1325_RS05285

14. 3-isopropylmalate dehydratase (IPPMIa), EC 4.2.1.33
   3-Carboxy-2-hydroxy-4-methylpentanoate ⇌ 2-Isopropylmaleate + Water  (cytosol)
   Genes: HMPREF1325_RS01375 or HMPREF1325_RS01380 or (HMPREF1325_RS01375 and HMPREF1325_RS01380)

15. 2-isopropylmalate hydratase (IPPMIb), EC 4.2.1.33
   2-Isopropylmaleate + Water ⇌ 3-Carboxy-3-hydroxy-4-methylpentanoate  (cytosol)
   Genes: HMPREF1325_RS01375 or HMPREF1325_RS01380 or (HMPREF1325_RS01380 and HMPREF1325_RS01375)

16. ketol-acid reductoisomerase (2,3-dihydroxy-3-methylbutanoate) (KARA1), EC 1.1.1.86
   (R)-2,3-Dihydroxy-3-methylbutanoate + Nicotinamide adenine dinucleotide phosphate ⇌ (S)-2-Acetolactate + proton + Nicotinamide adenine dinucleotide phosphate - reduced  (cytosol)
   Genes: HMPREF1325_RS01940 or HMPREF1325_RS05935

17. 2-Acetolactate pyruvate-lyase (carboxylating) (ACLS_b), EC 2.2.1.6
   (S)-2-Acetolactate + Thiamine diphosphate ⇌ Hydroxy ethyl Thiamin diphosphate + Pyruvate  (cytosol)
   Genes: (HMPREF1325_RS05090 or HMPREF1325_RS11585) and HMPREF1325_RS11195

18. (S)-2-Aceto-2-hydroxybutanoate pyruvate-lyase (carboxylating) (ACHBPL), EC 2.2.1.6
   2-Oxobutanoate + Hydroxy ethyl Thiamin diphosphate ⇌ (S)-2-Aceto-2-hydroxybutanoate + Thiamine diphosphate  (cytosol)
   Genes: (HMPREF1325_RS11585 or HMPREF1325_RS05090) and HMPREF1325_RS11195

19. pyruvatethiamin diphosphate acetaldehydetransferase (ACLS_a), EC 2.2.1.6
   proton + Pyruvate + Thiamine diphosphate → Carbon dioxide + Hydroxy ethyl Thiamin diphosphate  (cytosol)
   Genes: HMPREF1325_RS11195 and (HMPREF1325_RS11585 or HMPREF1325_RS05090)

20. (S)-2-Acetolactate isomerase (ALACI), EC 5.4.99.3, 1.1.1.86
   (S)-2-Acetolactate ⇌ 2-Oxo-3-hydroxyisovalerate  (cytosol)
   Genes: HMPREF1325_RS05935 or HMPREF1325_RS01940

21. ketol-acid reductoisomerase (2,3-dihydroxy-3-methylbutanoate) (KARA3), EC 1.1.1.86
   (R)-2,3-Dihydroxy-3-methylbutanoate + Nicotinamide adenine dinucleotide phosphate ⇌ 2-Oxo-3-hydroxyisovalerate + proton + Nicotinamide adenine dinucleotide phosphate - reduced  (cytosol)
   Genes: HMPREF1325_RS01940 or HMPREF1325_RS05935

22. methylmalonate-semialdehyde dehydrogenase (malonic semialdehyde) (MMSAD3), EC 1.2.1.27
   Coenzyme A + 3-oxopropanoate + Nicotinamide adenine dinucleotide → Acetyl-CoA + Carbon dioxide + Nicotinamide adenine dinucleotide - reduced  (cytosol)
   Genes: HMPREF1325_RS08065

Genes: HMPREF1325_RS05935, HMPREF1325_RS01940, HMPREF1325_RS03610, HMPREF1325_RS11585, HMPREF1325_RS05090, HMPREF1325_RS11195, HMPREF1325_RS05095, HMPREF1325_RS10635, HMPREF1325_RS00745, HMPREF1325_RS05285, HMPREF1325_RS01375, HMPREF1325_RS01380, HMPREF1325_RS08065